modelPP_SOD (edkerk/pcSecYeastSpecies): Reactions with no subsystem (part 118 of 128)
Organism: Komagataella phaffii GS115
18082 reactions and 849 genes.

17191. r_PAS_chr4_0156_peptide_translation
   2118 H2O + 1059 ATP + 1059 GTP + 15 L-Tyrosyl-tRNA(Tyr) + 29 L-Alanyl-tRNA(Ala) + 28 L-Arginyl-tRNA(Arg) + 33 L-Asparaginyl-tRNA(Asn) + 9 L-Cysteinyl-tRNA(Cys) + 24 L-Glutaminyl-tRNA(Gln) + 19 Glycyl-tRNA(Gly) + 11 L-Histidyl-tRNA(His) + 40 L-Isoleucyl-tRNA(Ile) + 65 L-Leucyl-tRNA(Leu) + 17 L-Lysine-tRNA (Lys) + 14 L-Methionyl-tRNA (Met) + 25 L-Phenylalanyl-tRNA(Phe) + 19 L-Prolyl-tRNA(Pro) + 55 L-Seryl-tRNA(Ser) + 29 L-Threonyl-tRNA(Thr) + 9 L-Tryptophanyl-tRNA(Trp) + 36 L-Valyl-tRNA(Val) + 28 L-Aspartyl-tRNA(Asp) + 24 L-Glutamyl-tRNA(Glu) → 2118 H+ + 2118 Phosphate + 1059 ADP + 1059 GDP + 15 tRNA(Tyr) + 29 tRNA(Ala) + 28 tRNA(Arg) + 33 tRNA(Asn) + 9 tRNA(Cys) + 24 tRNA(Gln) + 19 tRNA(Gly) + 11 tRNA(His) + 40 tRNA(Ile) + 65 tRNA(Leu) + 17 tRNA(Lys) + 14 tRNA(Met) + 25 tRNA(Phe) + 19 tRNA(Pro) + 55 tRNA(Ser) + 29 tRNA(Thr) + 9 tRNA(Trp) + 36 tRNA(Val) + 28 tRNA(Asp) + 24 tRNA (Glu) + PAS_chr4_0156_peptide  (cytoplasm)

17192. r_PAS_chr4_0225_peptide_translation
   3634 H2O + 1817 ATP + 1817 GTP + 25 L-Tyrosyl-tRNA(Tyr) + 65 L-Alanyl-tRNA(Ala) + 33 L-Arginyl-tRNA(Arg) + 49 L-Asparaginyl-tRNA(Asn) + 11 L-Cysteinyl-tRNA(Cys) + 25 L-Glutaminyl-tRNA(Gln) + 34 Glycyl-tRNA(Gly) + 17 L-Histidyl-tRNA(His) + 61 L-Isoleucyl-tRNA(Ile) + 96 L-Leucyl-tRNA(Leu) + 57 L-Lysine-tRNA (Lys) + 17 L-Methionyl-tRNA (Met) + 47 L-Phenylalanyl-tRNA(Phe) + 29 L-Prolyl-tRNA(Pro) + 95 L-Seryl-tRNA(Ser) + 50 L-Threonyl-tRNA(Thr) + 2 L-Tryptophanyl-tRNA(Trp) + 74 L-Valyl-tRNA(Val) + 52 L-Aspartyl-tRNA(Asp) + 69 L-Glutamyl-tRNA(Glu) → 3634 H+ + 3634 Phosphate + 1817 ADP + 1817 GDP + 25 tRNA(Tyr) + 65 tRNA(Ala) + 33 tRNA(Arg) + 49 tRNA(Asn) + 11 tRNA(Cys) + 25 tRNA(Gln) + 34 tRNA(Gly) + 17 tRNA(His) + 61 tRNA(Ile) + 96 tRNA(Leu) + 57 tRNA(Lys) + 17 tRNA(Met) + 47 tRNA(Phe) + 29 tRNA(Pro) + 95 tRNA(Ser) + 50 tRNA(Thr) + 2 tRNA(Trp) + 74 tRNA(Val) + 52 tRNA(Asp) + 69 tRNA (Glu) + PAS_chr4_0225_peptide  (cytoplasm)

17193. r_PAS_chr4_0261_peptide_translation
   1530 H2O + 765 ATP + 765 GTP + 19 L-Tyrosyl-tRNA(Tyr) + 19 L-Alanyl-tRNA(Ala) + 20 L-Arginyl-tRNA(Arg) + 27 L-Asparaginyl-tRNA(Asn) + 4 L-Cysteinyl-tRNA(Cys) + 12 L-Glutaminyl-tRNA(Gln) + 16 Glycyl-tRNA(Gly) + 9 L-Histidyl-tRNA(His) + 21 L-Isoleucyl-tRNA(Ile) + 41 L-Leucyl-tRNA(Leu) + 19 L-Lysine-tRNA (Lys) + 10 L-Methionyl-tRNA (Met) + 21 L-Phenylalanyl-tRNA(Phe) + 11 L-Prolyl-tRNA(Pro) + 34 L-Seryl-tRNA(Ser) + 23 L-Threonyl-tRNA(Thr) + 3 L-Tryptophanyl-tRNA(Trp) + 20 L-Valyl-tRNA(Val) + 31 L-Aspartyl-tRNA(Asp) + 22 L-Glutamyl-tRNA(Glu) → 1530 H+ + 1530 Phosphate + 765 ADP + 765 GDP + 19 tRNA(Tyr) + 19 tRNA(Ala) + 20 tRNA(Arg) + 27 tRNA(Asn) + 4 tRNA(Cys) + 12 tRNA(Gln) + 16 tRNA(Gly) + 9 tRNA(His) + 21 tRNA(Ile) + 41 tRNA(Leu) + 19 tRNA(Lys) + 10 tRNA(Met) + 21 tRNA(Phe) + 11 tRNA(Pro) + 34 tRNA(Ser) + 23 tRNA(Thr) + 3 tRNA(Trp) + 20 tRNA(Val) + 31 tRNA(Asp) + 22 tRNA (Glu) + PAS_chr4_0261_peptide  (cytoplasm)

17194. r_PAS_chr4_0297_peptide_translation
   2294 H2O + 1147 ATP + 1147 GTP + 10 L-Tyrosyl-tRNA(Tyr) + 37 L-Alanyl-tRNA(Ala) + 22 L-Arginyl-tRNA(Arg) + 35 L-Asparaginyl-tRNA(Asn) + 4 L-Cysteinyl-tRNA(Cys) + 33 L-Glutaminyl-tRNA(Gln) + 27 Glycyl-tRNA(Gly) + 9 L-Histidyl-tRNA(His) + 31 L-Isoleucyl-tRNA(Ile) + 61 L-Leucyl-tRNA(Leu) + 42 L-Lysine-tRNA (Lys) + 8 L-Methionyl-tRNA (Met) + 24 L-Phenylalanyl-tRNA(Phe) + 27 L-Prolyl-tRNA(Pro) + 59 L-Seryl-tRNA(Ser) + 28 L-Threonyl-tRNA(Thr) + 4 L-Tryptophanyl-tRNA(Trp) + 36 L-Valyl-tRNA(Val) + 39 L-Aspartyl-tRNA(Asp) + 37 L-Glutamyl-tRNA(Glu) → 2294 H+ + 2294 Phosphate + 1147 ADP + 1147 GDP + 10 tRNA(Tyr) + 37 tRNA(Ala) + 22 tRNA(Arg) + 35 tRNA(Asn) + 4 tRNA(Cys) + 33 tRNA(Gln) + 27 tRNA(Gly) + 9 tRNA(His) + 31 tRNA(Ile) + 61 tRNA(Leu) + 42 tRNA(Lys) + 8 tRNA(Met) + 24 tRNA(Phe) + 27 tRNA(Pro) + 59 tRNA(Ser) + 28 tRNA(Thr) + 4 tRNA(Trp) + 36 tRNA(Val) + 39 tRNA(Asp) + 37 tRNA (Glu) + PAS_chr4_0297_peptide  (cytoplasm)

17195. r_PAS_chr4_0322_peptide_translation
   2078 H2O + 1039 ATP + 1039 GTP + 6 L-Tyrosyl-tRNA(Tyr) + 37 L-Alanyl-tRNA(Ala) + 20 L-Arginyl-tRNA(Arg) + 25 L-Asparaginyl-tRNA(Asn) + 4 L-Cysteinyl-tRNA(Cys) + 36 L-Glutaminyl-tRNA(Gln) + 51 Glycyl-tRNA(Gly) + 3 L-Histidyl-tRNA(His) + 31 L-Isoleucyl-tRNA(Ile) + 34 L-Leucyl-tRNA(Leu) + 46 L-Lysine-tRNA (Lys) + 47 L-Methionyl-tRNA (Met) + 21 L-Phenylalanyl-tRNA(Phe) + 14 L-Prolyl-tRNA(Pro) + 33 L-Seryl-tRNA(Ser) + 23 L-Threonyl-tRNA(Thr) + 31 L-Valyl-tRNA(Val) + 26 L-Aspartyl-tRNA(Asp) + 31 L-Glutamyl-tRNA(Glu) → 2078 H+ + 2078 Phosphate + 1039 ADP + 1039 GDP + 6 tRNA(Tyr) + 37 tRNA(Ala) + 20 tRNA(Arg) + 25 tRNA(Asn) + 4 tRNA(Cys) + 36 tRNA(Gln) + 51 tRNA(Gly) + 3 tRNA(His) + 31 tRNA(Ile) + 34 tRNA(Leu) + 46 tRNA(Lys) + 47 tRNA(Met) + 21 tRNA(Phe) + 14 tRNA(Pro) + 33 tRNA(Ser) + 23 tRNA(Thr) + 31 tRNA(Val) + 26 tRNA(Asp) + 31 tRNA (Glu) + PAS_chr4_0322_peptide  (cytoplasm)

17196. r_PAS_chr4_0395_peptide_translation
   2662 H2O + 1331 ATP + 1331 GTP + 21 L-Tyrosyl-tRNA(Tyr) + 46 L-Alanyl-tRNA(Ala) + 14 L-Arginyl-tRNA(Arg) + 23 L-Asparaginyl-tRNA(Asn) + 3 L-Cysteinyl-tRNA(Cys) + 21 L-Glutaminyl-tRNA(Gln) + 29 Glycyl-tRNA(Gly) + 11 L-Histidyl-tRNA(His) + 43 L-Isoleucyl-tRNA(Ile) + 69 L-Leucyl-tRNA(Leu) + 58 L-Lysine-tRNA (Lys) + 5 L-Methionyl-tRNA (Met) + 24 L-Phenylalanyl-tRNA(Phe) + 31 L-Prolyl-tRNA(Pro) + 60 L-Seryl-tRNA(Ser) + 38 L-Threonyl-tRNA(Thr) + 7 L-Tryptophanyl-tRNA(Trp) + 60 L-Valyl-tRNA(Val) + 48 L-Aspartyl-tRNA(Asp) + 54 L-Glutamyl-tRNA(Glu) → 2662 H+ + 2662 Phosphate + 1331 ADP + 1331 GDP + 21 tRNA(Tyr) + 46 tRNA(Ala) + 14 tRNA(Arg) + 23 tRNA(Asn) + 3 tRNA(Cys) + 21 tRNA(Gln) + 29 tRNA(Gly) + 11 tRNA(His) + 43 tRNA(Ile) + 69 tRNA(Leu) + 58 tRNA(Lys) + 5 tRNA(Met) + 24 tRNA(Phe) + 31 tRNA(Pro) + 60 tRNA(Ser) + 38 tRNA(Thr) + 7 tRNA(Trp) + 60 tRNA(Val) + 48 tRNA(Asp) + 54 tRNA (Glu) + PAS_chr4_0395_peptide  (cytoplasm)

17197. r_PAS_chr4_0403_peptide_translation
   798 H2O + 399 ATP + 399 GTP + 10 L-Tyrosyl-tRNA(Tyr) + 8 L-Alanyl-tRNA(Ala) + 7 L-Arginyl-tRNA(Arg) + 8 L-Asparaginyl-tRNA(Asn) + 16 L-Glutaminyl-tRNA(Gln) + 4 Glycyl-tRNA(Gly) + L-Histidyl-tRNA(His) + 16 L-Isoleucyl-tRNA(Ile) + 25 L-Leucyl-tRNA(Leu) + 18 L-Lysine-tRNA (Lys) + 3 L-Methionyl-tRNA (Met) + 11 L-Phenylalanyl-tRNA(Phe) + 10 L-Prolyl-tRNA(Pro) + 17 L-Seryl-tRNA(Ser) + 11 L-Threonyl-tRNA(Thr) + 5 L-Tryptophanyl-tRNA(Trp) + 13 L-Valyl-tRNA(Val) + 8 L-Aspartyl-tRNA(Asp) + 8 L-Glutamyl-tRNA(Glu) → 798 H+ + 798 Phosphate + 399 ADP + 399 GDP + 10 tRNA(Tyr) + 8 tRNA(Ala) + 7 tRNA(Arg) + 8 tRNA(Asn) + 16 tRNA(Gln) + 4 tRNA(Gly) + tRNA(His) + 16 tRNA(Ile) + 25 tRNA(Leu) + 18 tRNA(Lys) + 3 tRNA(Met) + 11 tRNA(Phe) + 10 tRNA(Pro) + 17 tRNA(Ser) + 11 tRNA(Thr) + 5 tRNA(Trp) + 13 tRNA(Val) + 8 tRNA(Asp) + 8 tRNA (Glu) + PAS_chr4_0403_peptide  (cytoplasm)

17198. r_PAS_chr4_0484_peptide_translation
   3574 H2O + 1787 ATP + 1787 GTP + 29 L-Tyrosyl-tRNA(Tyr) + 51 L-Alanyl-tRNA(Ala) + 40 L-Arginyl-tRNA(Arg) + 35 L-Asparaginyl-tRNA(Asn) + 12 L-Cysteinyl-tRNA(Cys) + 48 L-Glutaminyl-tRNA(Gln) + 52 Glycyl-tRNA(Gly) + 22 L-Histidyl-tRNA(His) + 49 L-Isoleucyl-tRNA(Ile) + 100 L-Leucyl-tRNA(Leu) + 41 L-Lysine-tRNA (Lys) + 22 L-Methionyl-tRNA (Met) + 40 L-Phenylalanyl-tRNA(Phe) + 57 L-Prolyl-tRNA(Pro) + 95 L-Seryl-tRNA(Ser) + 51 L-Threonyl-tRNA(Thr) + 3 L-Tryptophanyl-tRNA(Trp) + 62 L-Valyl-tRNA(Val) + 50 L-Aspartyl-tRNA(Asp) + 34 L-Glutamyl-tRNA(Glu) → 3574 H+ + 3574 Phosphate + 1787 ADP + 1787 GDP + 29 tRNA(Tyr) + 51 tRNA(Ala) + 40 tRNA(Arg) + 35 tRNA(Asn) + 12 tRNA(Cys) + 48 tRNA(Gln) + 52 tRNA(Gly) + 22 tRNA(His) + 49 tRNA(Ile) + 100 tRNA(Leu) + 41 tRNA(Lys) + 22 tRNA(Met) + 40 tRNA(Phe) + 57 tRNA(Pro) + 95 tRNA(Ser) + 51 tRNA(Thr) + 3 tRNA(Trp) + 62 tRNA(Val) + 50 tRNA(Asp) + 34 tRNA (Glu) + PAS_chr4_0484_peptide  (cytoplasm)

17199. r_PAS_chr4_0552_peptide_translation
   2586 H2O + 1293 ATP + 1293 GTP + 10 L-Tyrosyl-tRNA(Tyr) + 70 L-Alanyl-tRNA(Ala) + 26 L-Arginyl-tRNA(Arg) + 33 L-Asparaginyl-tRNA(Asn) + 3 L-Cysteinyl-tRNA(Cys) + 22 L-Glutaminyl-tRNA(Gln) + 52 Glycyl-tRNA(Gly) + 4 L-Histidyl-tRNA(His) + 39 L-Isoleucyl-tRNA(Ile) + 46 L-Leucyl-tRNA(Leu) + 50 L-Lysine-tRNA (Lys) + 10 L-Methionyl-tRNA (Met) + 30 L-Phenylalanyl-tRNA(Phe) + 26 L-Prolyl-tRNA(Pro) + 37 L-Seryl-tRNA(Ser) + 47 L-Threonyl-tRNA(Thr) + L-Tryptophanyl-tRNA(Trp) + 40 L-Valyl-tRNA(Val) + 46 L-Aspartyl-tRNA(Asp) + 54 L-Glutamyl-tRNA(Glu) → 2586 H+ + 2586 Phosphate + 1293 ADP + 1293 GDP + 10 tRNA(Tyr) + 70 tRNA(Ala) + 26 tRNA(Arg) + 33 tRNA(Asn) + 3 tRNA(Cys) + 22 tRNA(Gln) + 52 tRNA(Gly) + 4 tRNA(His) + 39 tRNA(Ile) + 46 tRNA(Leu) + 50 tRNA(Lys) + 10 tRNA(Met) + 30 tRNA(Phe) + 26 tRNA(Pro) + 37 tRNA(Ser) + 47 tRNA(Thr) + tRNA(Trp) + 40 tRNA(Val) + 46 tRNA(Asp) + 54 tRNA (Glu) + PAS_chr4_0552_peptide  (cytoplasm)

17200. r_PAS_chr4_0600_peptide_translation
   3134 H2O + 1567 ATP + 1567 GTP + 36 L-Tyrosyl-tRNA(Tyr) + 54 L-Alanyl-tRNA(Ala) + 35 L-Arginyl-tRNA(Arg) + 40 L-Asparaginyl-tRNA(Asn) + 17 L-Cysteinyl-tRNA(Cys) + 31 L-Glutaminyl-tRNA(Gln) + 40 Glycyl-tRNA(Gly) + 13 L-Histidyl-tRNA(His) + 44 L-Isoleucyl-tRNA(Ile) + 72 L-Leucyl-tRNA(Leu) + 36 L-Lysine-tRNA (Lys) + 14 L-Methionyl-tRNA (Met) + 35 L-Phenylalanyl-tRNA(Phe) + 41 L-Prolyl-tRNA(Pro) + 71 L-Seryl-tRNA(Ser) + 61 L-Threonyl-tRNA(Thr) + 7 L-Tryptophanyl-tRNA(Trp) + 51 L-Valyl-tRNA(Val) + 43 L-Aspartyl-tRNA(Asp) + 42 L-Glutamyl-tRNA(Glu) → 3134 H+ + 3134 Phosphate + 1567 ADP + 1567 GDP + 36 tRNA(Tyr) + 54 tRNA(Ala) + 35 tRNA(Arg) + 40 tRNA(Asn) + 17 tRNA(Cys) + 31 tRNA(Gln) + 40 tRNA(Gly) + 13 tRNA(His) + 44 tRNA(Ile) + 72 tRNA(Leu) + 36 tRNA(Lys) + 14 tRNA(Met) + 35 tRNA(Phe) + 41 tRNA(Pro) + 71 tRNA(Ser) + 61 tRNA(Thr) + 7 tRNA(Trp) + 51 tRNA(Val) + 43 tRNA(Asp) + 42 tRNA (Glu) + PAS_chr4_0600_peptide  (cytoplasm)

17201. r_PAS_chr4_0606_peptide_translation
   4158 H2O + 2079 ATP + 2079 GTP + 20 L-Tyrosyl-tRNA(Tyr) + 56 L-Alanyl-tRNA(Ala) + 17 L-Arginyl-tRNA(Arg) + 44 L-Asparaginyl-tRNA(Asn) + 6 L-Cysteinyl-tRNA(Cys) + 34 L-Glutaminyl-tRNA(Gln) + 42 Glycyl-tRNA(Gly) + 20 L-Histidyl-tRNA(His) + 66 L-Isoleucyl-tRNA(Ile) + 75 L-Leucyl-tRNA(Leu) + 82 L-Lysine-tRNA (Lys) + 8 L-Methionyl-tRNA (Met) + 23 L-Phenylalanyl-tRNA(Phe) + 33 L-Prolyl-tRNA(Pro) + 112 L-Seryl-tRNA(Ser) + 94 L-Threonyl-tRNA(Thr) + 2 L-Tryptophanyl-tRNA(Trp) + 72 L-Valyl-tRNA(Val) + 91 L-Aspartyl-tRNA(Asp) + 142 L-Glutamyl-tRNA(Glu) → 4158 H+ + 4158 Phosphate + 2079 ADP + 2079 GDP + 20 tRNA(Tyr) + 56 tRNA(Ala) + 17 tRNA(Arg) + 44 tRNA(Asn) + 6 tRNA(Cys) + 34 tRNA(Gln) + 42 tRNA(Gly) + 20 tRNA(His) + 66 tRNA(Ile) + 75 tRNA(Leu) + 82 tRNA(Lys) + 8 tRNA(Met) + 23 tRNA(Phe) + 33 tRNA(Pro) + 112 tRNA(Ser) + 94 tRNA(Thr) + 2 tRNA(Trp) + 72 tRNA(Val) + 91 tRNA(Asp) + 142 tRNA (Glu) + PAS_chr4_0606_peptide  (cytoplasm)

17202. r_PAS_chr4_0650_peptide_translation
   610 H2O + 305 ATP + 305 GTP + 2 L-Tyrosyl-tRNA(Tyr) + 6 L-Alanyl-tRNA(Ala) + 8 L-Arginyl-tRNA(Arg) + 7 L-Asparaginyl-tRNA(Asn) + 5 L-Glutaminyl-tRNA(Gln) + 7 Glycyl-tRNA(Gly) + 3 L-Histidyl-tRNA(His) + 11 L-Isoleucyl-tRNA(Ile) + 10 L-Leucyl-tRNA(Leu) + 21 L-Lysine-tRNA (Lys) + 2 L-Methionyl-tRNA (Met) + 4 L-Phenylalanyl-tRNA(Phe) + 5 L-Prolyl-tRNA(Pro) + 19 L-Seryl-tRNA(Ser) + 12 L-Threonyl-tRNA(Thr) + 3 L-Tryptophanyl-tRNA(Trp) + 9 L-Valyl-tRNA(Val) + 6 L-Aspartyl-tRNA(Asp) + 12 L-Glutamyl-tRNA(Glu) → 610 H+ + 610 Phosphate + 305 ADP + 305 GDP + 2 tRNA(Tyr) + 6 tRNA(Ala) + 8 tRNA(Arg) + 7 tRNA(Asn) + 5 tRNA(Gln) + 7 tRNA(Gly) + 3 tRNA(His) + 11 tRNA(Ile) + 10 tRNA(Leu) + 21 tRNA(Lys) + 2 tRNA(Met) + 4 tRNA(Phe) + 5 tRNA(Pro) + 19 tRNA(Ser) + 12 tRNA(Thr) + 3 tRNA(Trp) + 9 tRNA(Val) + 6 tRNA(Asp) + 12 tRNA (Glu) + PAS_chr4_0650_peptide  (cytoplasm)

17203. r_PAS_chr4_0695_peptide_translation
   2490 H2O + 1245 ATP + 1245 GTP + 25 L-Tyrosyl-tRNA(Tyr) + 22 L-Alanyl-tRNA(Ala) + 29 L-Arginyl-tRNA(Arg) + 49 L-Asparaginyl-tRNA(Asn) + 8 L-Cysteinyl-tRNA(Cys) + 24 L-Glutaminyl-tRNA(Gln) + 19 Glycyl-tRNA(Gly) + 9 L-Histidyl-tRNA(His) + 57 L-Isoleucyl-tRNA(Ile) + 63 L-Leucyl-tRNA(Leu) + 53 L-Lysine-tRNA (Lys) + 14 L-Methionyl-tRNA (Met) + 31 L-Phenylalanyl-tRNA(Phe) + 18 L-Prolyl-tRNA(Pro) + 51 L-Seryl-tRNA(Ser) + 35 L-Threonyl-tRNA(Thr) + 4 L-Tryptophanyl-tRNA(Trp) + 28 L-Valyl-tRNA(Val) + 41 L-Aspartyl-tRNA(Asp) + 42 L-Glutamyl-tRNA(Glu) → 2490 H+ + 2490 Phosphate + 1245 ADP + 1245 GDP + 25 tRNA(Tyr) + 22 tRNA(Ala) + 29 tRNA(Arg) + 49 tRNA(Asn) + 8 tRNA(Cys) + 24 tRNA(Gln) + 19 tRNA(Gly) + 9 tRNA(His) + 57 tRNA(Ile) + 63 tRNA(Leu) + 53 tRNA(Lys) + 14 tRNA(Met) + 31 tRNA(Phe) + 18 tRNA(Pro) + 51 tRNA(Ser) + 35 tRNA(Thr) + 4 tRNA(Trp) + 28 tRNA(Val) + 41 tRNA(Asp) + 42 tRNA (Glu) + PAS_chr4_0695_peptide  (cytoplasm)

17204. r_PAS_chr4_0746_peptide_translation
   2730 H2O + 1365 ATP + 1365 GTP + 12 L-Tyrosyl-tRNA(Tyr) + 43 L-Alanyl-tRNA(Ala) + 26 L-Arginyl-tRNA(Arg) + 62 L-Asparaginyl-tRNA(Asn) + 4 L-Cysteinyl-tRNA(Cys) + 31 L-Glutaminyl-tRNA(Gln) + 18 Glycyl-tRNA(Gly) + 13 L-Histidyl-tRNA(His) + 30 L-Isoleucyl-tRNA(Ile) + 60 L-Leucyl-tRNA(Leu) + 59 L-Lysine-tRNA (Lys) + 9 L-Methionyl-tRNA (Met) + 22 L-Phenylalanyl-tRNA(Phe) + 42 L-Prolyl-tRNA(Pro) + 97 L-Seryl-tRNA(Ser) + 37 L-Threonyl-tRNA(Thr) + 7 L-Tryptophanyl-tRNA(Trp) + 36 L-Valyl-tRNA(Val) + 36 L-Aspartyl-tRNA(Asp) + 38 L-Glutamyl-tRNA(Glu) → 2730 H+ + 2730 Phosphate + 1365 ADP + 1365 GDP + 12 tRNA(Tyr) + 43 tRNA(Ala) + 26 tRNA(Arg) + 62 tRNA(Asn) + 4 tRNA(Cys) + 31 tRNA(Gln) + 18 tRNA(Gly) + 13 tRNA(His) + 30 tRNA(Ile) + 60 tRNA(Leu) + 59 tRNA(Lys) + 9 tRNA(Met) + 22 tRNA(Phe) + 42 tRNA(Pro) + 97 tRNA(Ser) + 37 tRNA(Thr) + 7 tRNA(Trp) + 36 tRNA(Val) + 36 tRNA(Asp) + 38 tRNA (Glu) + PAS_chr4_0746_peptide  (cytoplasm)

17205. r_PAS_chr4_0775_peptide_translation
   850 H2O + 425 ATP + 425 GTP + 18 L-Tyrosyl-tRNA(Tyr) + 11 L-Alanyl-tRNA(Ala) + 8 L-Arginyl-tRNA(Arg) + 8 L-Asparaginyl-tRNA(Asn) + 6 L-Glutaminyl-tRNA(Gln) + 8 Glycyl-tRNA(Gly) + 3 L-Histidyl-tRNA(His) + 24 L-Isoleucyl-tRNA(Ile) + 27 L-Leucyl-tRNA(Leu) + 12 L-Lysine-tRNA (Lys) + 4 L-Methionyl-tRNA (Met) + 18 L-Phenylalanyl-tRNA(Phe) + 4 L-Prolyl-tRNA(Pro) + 16 L-Seryl-tRNA(Ser) + 10 L-Threonyl-tRNA(Thr) + 4 L-Tryptophanyl-tRNA(Trp) + 19 L-Valyl-tRNA(Val) + 5 L-Aspartyl-tRNA(Asp) + 7 L-Glutamyl-tRNA(Glu) → 850 H+ + 850 Phosphate + 425 ADP + 425 GDP + 18 tRNA(Tyr) + 11 tRNA(Ala) + 8 tRNA(Arg) + 8 tRNA(Asn) + 6 tRNA(Gln) + 8 tRNA(Gly) + 3 tRNA(His) + 24 tRNA(Ile) + 27 tRNA(Leu) + 12 tRNA(Lys) + 4 tRNA(Met) + 18 tRNA(Phe) + 4 tRNA(Pro) + 16 tRNA(Ser) + 10 tRNA(Thr) + 4 tRNA(Trp) + 19 tRNA(Val) + 5 tRNA(Asp) + 7 tRNA (Glu) + PAS_chr4_0775_peptide  (cytoplasm)

17206. r_PAS_chr4_0798_peptide_translation
   3798 H2O + 1899 ATP + 1899 GTP + 26 L-Tyrosyl-tRNA(Tyr) + 75 L-Alanyl-tRNA(Ala) + 38 L-Arginyl-tRNA(Arg) + 49 L-Asparaginyl-tRNA(Asn) + 10 L-Cysteinyl-tRNA(Cys) + 35 L-Glutaminyl-tRNA(Gln) + 39 Glycyl-tRNA(Gly) + 16 L-Histidyl-tRNA(His) + 73 L-Isoleucyl-tRNA(Ile) + 115 L-Leucyl-tRNA(Leu) + 73 L-Lysine-tRNA (Lys) + 16 L-Methionyl-tRNA (Met) + 37 L-Phenylalanyl-tRNA(Phe) + 22 L-Prolyl-tRNA(Pro) + 71 L-Seryl-tRNA(Ser) + 50 L-Threonyl-tRNA(Thr) + 5 L-Tryptophanyl-tRNA(Trp) + 65 L-Valyl-tRNA(Val) + 58 L-Aspartyl-tRNA(Asp) + 76 L-Glutamyl-tRNA(Glu) → 3798 H+ + 3798 Phosphate + 1899 ADP + 1899 GDP + 26 tRNA(Tyr) + 75 tRNA(Ala) + 38 tRNA(Arg) + 49 tRNA(Asn) + 10 tRNA(Cys) + 35 tRNA(Gln) + 39 tRNA(Gly) + 16 tRNA(His) + 73 tRNA(Ile) + 115 tRNA(Leu) + 73 tRNA(Lys) + 16 tRNA(Met) + 37 tRNA(Phe) + 22 tRNA(Pro) + 71 tRNA(Ser) + 50 tRNA(Thr) + 5 tRNA(Trp) + 65 tRNA(Val) + 58 tRNA(Asp) + 76 tRNA (Glu) + PAS_chr4_0798_peptide  (cytoplasm)

17207. r_PAS_chr4_0844_peptide_translation
   1890 H2O + 945 ATP + 945 GTP + 16 L-Tyrosyl-tRNA(Tyr) + 45 L-Alanyl-tRNA(Ala) + 7 L-Arginyl-tRNA(Arg) + 18 L-Asparaginyl-tRNA(Asn) + 6 L-Cysteinyl-tRNA(Cys) + 19 L-Glutaminyl-tRNA(Gln) + 20 Glycyl-tRNA(Gly) + 13 L-Histidyl-tRNA(His) + 28 L-Isoleucyl-tRNA(Ile) + 39 L-Leucyl-tRNA(Leu) + 38 L-Lysine-tRNA (Lys) + 5 L-Methionyl-tRNA (Met) + 19 L-Phenylalanyl-tRNA(Phe) + 24 L-Prolyl-tRNA(Pro) + 27 L-Seryl-tRNA(Ser) + 19 L-Threonyl-tRNA(Thr) + 4 L-Tryptophanyl-tRNA(Trp) + 36 L-Valyl-tRNA(Val) + 34 L-Aspartyl-tRNA(Asp) + 55 L-Glutamyl-tRNA(Glu) → 1890 H+ + 1890 Phosphate + 945 ADP + 945 GDP + 16 tRNA(Tyr) + 45 tRNA(Ala) + 7 tRNA(Arg) + 18 tRNA(Asn) + 6 tRNA(Cys) + 19 tRNA(Gln) + 20 tRNA(Gly) + 13 tRNA(His) + 28 tRNA(Ile) + 39 tRNA(Leu) + 38 tRNA(Lys) + 5 tRNA(Met) + 19 tRNA(Phe) + 24 tRNA(Pro) + 27 tRNA(Ser) + 19 tRNA(Thr) + 4 tRNA(Trp) + 36 tRNA(Val) + 34 tRNA(Asp) + 55 tRNA (Glu) + PAS_chr4_0844_peptide  (cytoplasm)

17208. r_PAS_chr4_0852_peptide_translation
   1822 H2O + 911 ATP + 911 GTP + 20 L-Tyrosyl-tRNA(Tyr) + 14 L-Alanyl-tRNA(Ala) + 22 L-Arginyl-tRNA(Arg) + 25 L-Asparaginyl-tRNA(Asn) + 4 L-Cysteinyl-tRNA(Cys) + 17 L-Glutaminyl-tRNA(Gln) + 20 Glycyl-tRNA(Gly) + 5 L-Histidyl-tRNA(His) + 40 L-Isoleucyl-tRNA(Ile) + 54 L-Leucyl-tRNA(Leu) + 39 L-Lysine-tRNA (Lys) + 11 L-Methionyl-tRNA (Met) + 20 L-Phenylalanyl-tRNA(Phe) + 24 L-Prolyl-tRNA(Pro) + 30 L-Seryl-tRNA(Ser) + 24 L-Threonyl-tRNA(Thr) + 3 L-Tryptophanyl-tRNA(Trp) + 30 L-Valyl-tRNA(Val) + 28 L-Aspartyl-tRNA(Asp) + 25 L-Glutamyl-tRNA(Glu) → 1822 H+ + 1822 Phosphate + 911 ADP + 911 GDP + 20 tRNA(Tyr) + 14 tRNA(Ala) + 22 tRNA(Arg) + 25 tRNA(Asn) + 4 tRNA(Cys) + 17 tRNA(Gln) + 20 tRNA(Gly) + 5 tRNA(His) + 40 tRNA(Ile) + 54 tRNA(Leu) + 39 tRNA(Lys) + 11 tRNA(Met) + 20 tRNA(Phe) + 24 tRNA(Pro) + 30 tRNA(Ser) + 24 tRNA(Thr) + 3 tRNA(Trp) + 30 tRNA(Val) + 28 tRNA(Asp) + 25 tRNA (Glu) + PAS_chr4_0852_peptide  (cytoplasm)

17209. AT250_GQ_6800282 folding into c (AT250_GQ_6800282_folding_c)
   AT250_GQ_6800282_peptide → AT250_GQ_6800282_folding  (cytoplasm)

17210. AT250_GQ_6800282 Misfolding (AT250_GQ_6800282_misfold_c)
   AT250_GQ_6800282_folding → AT250_GQ_6800282_misfolding  (cytoplasm)

17211. AT250_GQ_6800282 Misfolding (AT250_GQ_6800282_degradation_misfolding_c)
   AT250_GQ_6800282_misfolding → AT250_GQ_6800282_subunit  (cytoplasm)

17212. r_AT250_GQ_6800282_subunit_degradation
   204 H2O + 204 ATP + AT250_GQ_6800282_subunit → 204 H+ + 204 Phosphate + 4 L-Glutamine + 16 L-Glutamate + 204 ADP + 3 L-Methionine + 16 L-Serine + 6 L-Alanine + 9 L-Aspartate + 9 Glycine + 6 L-Asparagine + 2 L-Arginine + 8 L-Phenylalanine + 19 L-Lysine + 3 L-Tyrosine + 10 L-Threonine + 14 L-Leucine + 2 L-Histidine + 19 L-Valine + 6 L-Proline + 6 L-Isoleucine  (cytoplasm)

17213. AT250_GQ_6803480 folding into c (AT250_GQ_6803480_folding_c)
   AT250_GQ_6803480_peptide → AT250_GQ_6803480_folding  (cytoplasm)

17214. AT250_GQ_6803480 Misfolding (AT250_GQ_6803480_misfold_c)
   AT250_GQ_6803480_folding → AT250_GQ_6803480_misfolding  (cytoplasm)

17215. AT250_GQ_6803480 Misfolding (AT250_GQ_6803480_degradation_misfolding_c)
   AT250_GQ_6803480_misfolding → AT250_GQ_6803480_subunit  (cytoplasm)

17216. r_AT250_GQ_6803480_subunit_degradation
   179 H2O + 179 ATP + AT250_GQ_6803480_subunit → 179 H+ + 179 Phosphate + 4 L-Glutamine + 7 L-Glutamate + 179 ADP + 3 L-Methionine + 10 L-Serine + 20 L-Alanine + 9 L-Aspartate + 6 Glycine + 9 L-Asparagine + 13 L-Arginine + L-Tryptophan + 2 L-Phenylalanine + 10 L-Lysine + L-Tyrosine + 11 L-Threonine + 10 L-Leucine + 3 L-Histidine + 11 L-Valine + 6 L-Proline + 3 L-Isoleucine  (cytoplasm)

17217. AT250_GQ_6803631 folding into c (AT250_GQ_6803631_folding_c)
   AT250_GQ_6803631_peptide → AT250_GQ_6803631_folding  (cytoplasm)

17218. AT250_GQ_6803631 Misfolding (AT250_GQ_6803631_misfold_c)
   AT250_GQ_6803631_folding → AT250_GQ_6803631_misfolding  (cytoplasm)

17219. AT250_GQ_6803631 Misfolding (AT250_GQ_6803631_degradation_misfolding_c)
   AT250_GQ_6803631_misfolding → AT250_GQ_6803631_subunit  (cytoplasm)

17220. r_AT250_GQ_6803631_subunit_degradation
   234 H2O + 234 ATP + AT250_GQ_6803631_subunit → 234 H+ + 234 Phosphate + 13 L-Glutamine + 11 L-Glutamate + 234 ADP + 4 L-Methionine + 10 L-Serine + 11 L-Alanine + 9 L-Aspartate + 12 Glycine + 10 L-Asparagine + 19 L-Arginine + 7 L-Phenylalanine + 21 L-Lysine + 2 L-Tyrosine + 15 L-Threonine + 14 L-Leucine + 3 L-Histidine + 8 L-Valine + 7 L-Proline + 5 L-Isoleucine  (cytoplasm)

17221. AT250_GQ_6804763 folding into c (AT250_GQ_6804763_folding_c)
   AT250_GQ_6804763_peptide → AT250_GQ_6804763_folding  (cytoplasm)

17222. AT250_GQ_6804763 Misfolding (AT250_GQ_6804763_misfold_c)
   AT250_GQ_6804763_folding → AT250_GQ_6804763_misfolding  (cytoplasm)

17223. AT250_GQ_6804763 Misfolding (AT250_GQ_6804763_degradation_misfolding_c)
   AT250_GQ_6804763_misfolding → AT250_GQ_6804763_subunit  (cytoplasm)

17224. r_AT250_GQ_6804763_subunit_degradation
   140 H2O + 140 ATP + AT250_GQ_6804763_subunit → 140 H+ + 140 Phosphate + 2 L-Glutamine + 12 L-Glutamate + 140 ADP + 4 L-Methionine + 5 L-Serine + 3 L-Alanine + 6 L-Aspartate + Glycine + 7 L-Asparagine + 10 L-Arginine + L-Tryptophan + 6 L-Phenylalanine + 9 L-Lysine + 2 L-Tyrosine + 7 L-Threonine + 2 L-Cysteine + 13 L-Leucine + 2 L-Histidine + 4 L-Valine + 3 L-Proline + 10 L-Isoleucine  (cytoplasm)

17225. AT250_GQ_6805098 folding into c (AT250_GQ_6805098_folding_c)
   AT250_GQ_6805098_peptide → AT250_GQ_6805098_folding  (cytoplasm)

17226. AT250_GQ_6805098 Misfolding (AT250_GQ_6805098_misfold_c)
   AT250_GQ_6805098_folding → AT250_GQ_6805098_misfolding  (cytoplasm)

17227. AT250_GQ_6805098 Misfolding (AT250_GQ_6805098_degradation_misfolding_c)
   AT250_GQ_6805098_misfolding → AT250_GQ_6805098_subunit  (cytoplasm)

17228. r_AT250_GQ_6805098_subunit_degradation
   863 H2O + 863 ATP + AT250_GQ_6805098_subunit → 863 H+ + 863 Phosphate + 26 L-Glutamine + 73 L-Glutamate + 863 ADP + 8 L-Methionine + 57 L-Serine + 51 L-Alanine + 38 L-Aspartate + 30 Glycine + 23 L-Asparagine + 30 L-Arginine + 5 L-Tryptophan + 27 L-Phenylalanine + 67 L-Lysine + 16 L-Tyrosine + 29 L-Threonine + 4 L-Cysteine + 73 L-Leucine + 13 L-Histidine + 47 L-Valine + 15 L-Proline + 33 L-Isoleucine  (cytoplasm)

17229. PAS_FragB_0036 folding into c (PAS_FragB_0036_folding_c)
   PAS_FragB_0036_peptide → PAS_FragB_0036_folding  (cytoplasm)

17230. PAS_FragB_0036 Misfolding (PAS_FragB_0036_misfold_c)
   PAS_FragB_0036_folding → PAS_FragB_0036_misfolding  (cytoplasm)

17231. PAS_FragB_0036 Misfolding (PAS_FragB_0036_degradation_misfolding_c)
   PAS_FragB_0036_misfolding → PAS_FragB_0036_subunit  (cytoplasm)

17232. r_PAS_FragB_0036_subunit_degradation
   131 H2O + 131 ATP + PAS_FragB_0036_subunit → 131 H+ + 131 Phosphate + 4 L-Glutamine + 7 L-Glutamate + 131 ADP + 3 L-Methionine + 4 L-Serine + 10 L-Alanine + L-Aspartate + 6 Glycine + 5 L-Asparagine + 13 L-Arginine + 2 L-Phenylalanine + 12 L-Lysine + L-Tyrosine + 6 L-Threonine + 6 L-Leucine + 3 L-Histidine + 9 L-Valine + 3 L-Proline + 7 L-Isoleucine  (cytoplasm)

17233. PAS_FragD_0013 folding into c (PAS_FragD_0013_folding_c)
   PAS_FragD_0013_peptide → PAS_FragD_0013_folding  (cytoplasm)

17234. PAS_FragD_0013 Misfolding (PAS_FragD_0013_misfold_c)
   PAS_FragD_0013_folding → PAS_FragD_0013_misfolding  (cytoplasm)

17235. PAS_FragD_0013 Misfolding (PAS_FragD_0013_degradation_misfolding_c)
   PAS_FragD_0013_misfolding → PAS_FragD_0013_subunit  (cytoplasm)

17236. r_PAS_FragD_0013_subunit_degradation
   144 H2O + 144 ATP + PAS_FragD_0013_subunit → 144 H+ + 144 Phosphate + 7 L-Glutamine + 11 L-Glutamate + 144 ADP + 2 L-Methionine + 4 L-Serine + 2 L-Alanine + 4 L-Aspartate + 7 Glycine + 3 L-Asparagine + 8 L-Arginine + L-Tryptophan + 4 L-Phenylalanine + 10 L-Lysine + 8 L-Tyrosine + 6 L-Threonine + 12 L-Leucine + 3 L-Histidine + 7 L-Valine + 6 L-Proline + 7 L-Isoleucine  (cytoplasm)

17237. PAS_FragD_0014 folding into c (PAS_FragD_0014_folding_c)
   PAS_FragD_0014_peptide → PAS_FragD_0014_folding  (cytoplasm)

17238. PAS_FragD_0014 Misfolding (PAS_FragD_0014_misfold_c)
   PAS_FragD_0014_folding → PAS_FragD_0014_misfolding  (cytoplasm)

17239. PAS_FragD_0014 Misfolding (PAS_FragD_0014_degradation_misfolding_c)
   PAS_FragD_0014_misfolding → PAS_FragD_0014_subunit  (cytoplasm)

17240. r_PAS_FragD_0014_subunit_degradation
   309 H2O + 309 ATP + PAS_FragD_0014_subunit → 309 H+ + 309 Phosphate + 15 L-Glutamine + 19 L-Glutamate + 309 ADP + 5 L-Methionine + 9 L-Serine + 19 L-Alanine + 11 L-Aspartate + 16 Glycine + 7 L-Asparagine + 25 L-Arginine + 8 L-Phenylalanine + 28 L-Lysine + 6 L-Tyrosine + 8 L-Threonine + 3 L-Cysteine + 17 L-Leucine + 5 L-Histidine + 17 L-Valine + 8 L-Proline + 13 L-Isoleucine  (cytoplasm)

17241. PAS_c034_0038 folding into c (PAS_c034_0038_folding_c)
   PAS_c034_0038_peptide → PAS_c034_0038_folding  (cytoplasm)

17242. PAS_c034_0038 Misfolding (PAS_c034_0038_misfold_c)
   PAS_c034_0038_folding → PAS_c034_0038_misfolding  (cytoplasm)

17243. PAS_c034_0038 Misfolding (PAS_c034_0038_degradation_misfolding_c)
   PAS_c034_0038_misfolding → PAS_c034_0038_subunit  (cytoplasm)

17244. r_PAS_c034_0038_subunit_degradation
   353 H2O + 353 ATP + PAS_c034_0038_subunit → 353 H+ + 353 Phosphate + 15 L-Glutamine + 19 L-Glutamate + 353 ADP + 4 L-Methionine + 16 L-Serine + 7 L-Alanine + 25 L-Aspartate + 9 Glycine + 19 L-Asparagine + 6 L-Arginine + L-Tryptophan + 18 L-Phenylalanine + 24 L-Lysine + 11 L-Tyrosine + 10 L-Threonine + 2 L-Cysteine + 47 L-Leucine + 2 L-Histidine + 11 L-Valine + 8 L-Proline + 19 L-Isoleucine  (cytoplasm)

17245. PAS_c131_0011 folding into c (PAS_c131_0011_folding_c)
   PAS_c131_0011_peptide → PAS_c131_0011_folding  (cytoplasm)

17246. PAS_c131_0011 Misfolding (PAS_c131_0011_misfold_c)
   PAS_c131_0011_folding → PAS_c131_0011_misfolding  (cytoplasm)

17247. PAS_c131_0011 Misfolding (PAS_c131_0011_degradation_misfolding_c)
   PAS_c131_0011_misfolding → PAS_c131_0011_subunit  (cytoplasm)

17248. r_PAS_c131_0011_subunit_degradation
   172 H2O + 172 ATP + PAS_c131_0011_subunit → 172 H+ + 172 Phosphate + 10 L-Glutamine + 9 L-Glutamate + 172 ADP + 2 L-Methionine + 13 L-Serine + 13 L-Alanine + 13 L-Aspartate + 4 Glycine + 5 L-Asparagine + 10 L-Arginine + 4 L-Tryptophan + 3 L-Phenylalanine + 7 L-Lysine + 3 L-Threonine + 13 L-Leucine + 15 L-Valine + 2 L-Proline + 8 L-Isoleucine  (cytoplasm)

17249. PAS_chr1-1_0031 folding into c (PAS_chr1-1_0031_folding_c)
   PAS_chr1-1_0031_peptide → PAS_chr1-1_0031_folding  (cytoplasm)

17250. PAS_chr1-1_0031 Misfolding (PAS_chr1-1_0031_misfold_c)
   PAS_chr1-1_0031_folding → PAS_chr1-1_0031_misfolding  (cytoplasm)

17251. PAS_chr1-1_0031 Misfolding (PAS_chr1-1_0031_degradation_misfolding_c)
   PAS_chr1-1_0031_misfolding → PAS_chr1-1_0031_subunit  (cytoplasm)

17252. r_PAS_chr1-1_0031_subunit_degradation
   529 H2O + 529 ATP + PAS_chr1-1_0031_subunit → 529 H+ + 529 Phosphate + 19 L-Glutamine + 49 L-Glutamate + 529 ADP + 7 L-Methionine + 23 L-Serine + 21 L-Alanine + 29 L-Aspartate + 22 Glycine + 16 L-Asparagine + 25 L-Arginine + 3 L-Tryptophan + 12 L-Phenylalanine + 38 L-Lysine + 14 L-Tyrosine + 23 L-Threonine + 8 L-Cysteine + 33 L-Leucine + 13 L-Histidine + 25 L-Valine + 12 L-Proline + 16 L-Isoleucine  (cytoplasm)

17253. PAS_chr1-1_0076 folding into c (PAS_chr1-1_0076_folding_c)
   PAS_chr1-1_0076_peptide → PAS_chr1-1_0076_folding  (cytoplasm)

17254. PAS_chr1-1_0076 Misfolding (PAS_chr1-1_0076_misfold_c)
   PAS_chr1-1_0076_folding → PAS_chr1-1_0076_misfolding  (cytoplasm)

17255. PAS_chr1-1_0076 Misfolding (PAS_chr1-1_0076_degradation_misfolding_c)
   PAS_chr1-1_0076_misfolding → PAS_chr1-1_0076_subunit  (cytoplasm)

17256. r_PAS_chr1-1_0076_subunit_degradation
   169 H2O + 169 ATP + PAS_chr1-1_0076_subunit → 169 H+ + 169 Phosphate + 4 L-Glutamine + 6 L-Glutamate + 169 ADP + 4 L-Methionine + 8 L-Serine + 7 L-Alanine + 6 L-Aspartate + 11 Glycine + 7 L-Asparagine + 9 L-Arginine + L-Tryptophan + 6 L-Phenylalanine + 10 L-Lysine + 3 L-Tyrosine + 7 L-Threonine + L-Cysteine + 10 L-Leucine + 4 L-Histidine + 11 L-Valine + 3 L-Proline + 13 L-Isoleucine  (cytoplasm)

17257. PAS_chr1-1_0183 folding into c (PAS_chr1-1_0183_folding_c)
   PAS_chr1-1_0183_peptide → PAS_chr1-1_0183_folding  (cytoplasm)

17258. PAS_chr1-1_0183 Misfolding (PAS_chr1-1_0183_misfold_c)
   PAS_chr1-1_0183_folding → PAS_chr1-1_0183_misfolding  (cytoplasm)

17259. PAS_chr1-1_0183 Misfolding (PAS_chr1-1_0183_degradation_misfolding_c)
   PAS_chr1-1_0183_misfolding → PAS_chr1-1_0183_subunit  (cytoplasm)

17260. r_PAS_chr1-1_0183_subunit_degradation
   282 H2O + 282 ATP + PAS_chr1-1_0183_subunit → 282 H+ + 282 Phosphate + 9 L-Glutamine + 8 L-Glutamate + 282 ADP + 8 L-Methionine + 18 L-Serine + 9 L-Alanine + 13 L-Aspartate + 9 Glycine + 14 L-Asparagine + 9 L-Arginine + L-Tryptophan + 9 L-Phenylalanine + 27 L-Lysine + 5 L-Tyrosine + 8 L-Threonine + 2 L-Cysteine + 27 L-Leucine + 2 L-Histidine + 22 L-Valine + 9 L-Proline + 9 L-Isoleucine  (cytoplasm)

17261. PAS_chr1-1_0186 folding into c (PAS_chr1-1_0186_folding_c)
   PAS_chr1-1_0186_peptide → PAS_chr1-1_0186_folding  (cytoplasm)

17262. PAS_chr1-1_0186 Misfolding (PAS_chr1-1_0186_misfold_c)
   PAS_chr1-1_0186_folding → PAS_chr1-1_0186_misfolding  (cytoplasm)

17263. PAS_chr1-1_0186 Misfolding (PAS_chr1-1_0186_degradation_misfolding_c)
   PAS_chr1-1_0186_misfolding → PAS_chr1-1_0186_subunit  (cytoplasm)

17264. r_PAS_chr1-1_0186_subunit_degradation
   867 H2O + 867 ATP + PAS_chr1-1_0186_subunit → 867 H+ + 867 Phosphate + 25 L-Glutamine + 64 L-Glutamate + 867 ADP + 6 L-Methionine + 46 L-Serine + 44 L-Alanine + 44 L-Aspartate + 35 Glycine + 37 L-Asparagine + 32 L-Arginine + 7 L-Tryptophan + 23 L-Phenylalanine + 62 L-Lysine + 17 L-Tyrosine + 36 L-Threonine + 4 L-Cysteine + 68 L-Leucine + 16 L-Histidine + 37 L-Valine + 36 L-Proline + 29 L-Isoleucine  (cytoplasm)

17265. PAS_chr1-1_0189 folding into c (PAS_chr1-1_0189_folding_c)
   PAS_chr1-1_0189_peptide → PAS_chr1-1_0189_folding  (cytoplasm)

17266. PAS_chr1-1_0189 Misfolding (PAS_chr1-1_0189_misfold_c)
   PAS_chr1-1_0189_folding → PAS_chr1-1_0189_misfolding  (cytoplasm)

17267. PAS_chr1-1_0189 Misfolding (PAS_chr1-1_0189_degradation_misfolding_c)
   PAS_chr1-1_0189_misfolding → PAS_chr1-1_0189_subunit  (cytoplasm)

17268. r_PAS_chr1-1_0189_subunit_degradation
   214 H2O + 214 ATP + PAS_chr1-1_0189_subunit → 214 H+ + 214 Phosphate + 6 L-Glutamine + 11 L-Glutamate + 214 ADP + 3 L-Methionine + 11 L-Serine + 16 L-Alanine + 9 L-Aspartate + 12 Glycine + 6 L-Asparagine + 8 L-Arginine + 4 L-Phenylalanine + 18 L-Lysine + L-Tyrosine + 6 L-Threonine + L-Cysteine + 10 L-Leucine + 2 L-Histidine + 13 L-Valine + 12 L-Proline + 17 L-Isoleucine  (cytoplasm)

17269. PAS_chr1-1_0199 folding into c (PAS_chr1-1_0199_folding_c)
   PAS_chr1-1_0199_peptide → PAS_chr1-1_0199_folding  (cytoplasm)

17270. PAS_chr1-1_0199 Misfolding (PAS_chr1-1_0199_misfold_c)
   PAS_chr1-1_0199_folding → PAS_chr1-1_0199_misfolding  (cytoplasm)

17271. PAS_chr1-1_0199 Misfolding (PAS_chr1-1_0199_degradation_misfolding_c)
   PAS_chr1-1_0199_misfolding → PAS_chr1-1_0199_subunit  (cytoplasm)

17272. r_PAS_chr1-1_0199_subunit_degradation
   907 H2O + 907 ATP + PAS_chr1-1_0199_subunit → 907 H+ + 907 Phosphate + 29 L-Glutamine + 36 L-Glutamate + 907 ADP + 4 L-Methionine + 58 L-Serine + 27 L-Alanine + 50 L-Aspartate + 43 Glycine + 50 L-Asparagine + 26 L-Arginine + 15 L-Tryptophan + 25 L-Phenylalanine + 47 L-Lysine + 17 L-Tyrosine + 37 L-Threonine + 13 L-Cysteine + 78 L-Leucine + 12 L-Histidine + 67 L-Valine + 22 L-Proline + 43 L-Isoleucine  (cytoplasm)

17273. PAS_chr1-1_0216 folding into c (PAS_chr1-1_0216_folding_c)
   PAS_chr1-1_0216_peptide → PAS_chr1-1_0216_folding  (cytoplasm)

17274. PAS_chr1-1_0216 Misfolding (PAS_chr1-1_0216_misfold_c)
   PAS_chr1-1_0216_folding → PAS_chr1-1_0216_misfolding  (cytoplasm)

17275. PAS_chr1-1_0216 Misfolding (PAS_chr1-1_0216_degradation_misfolding_c)
   PAS_chr1-1_0216_misfolding → PAS_chr1-1_0216_subunit  (cytoplasm)

17276. r_PAS_chr1-1_0216_subunit_degradation
   315 H2O + 315 ATP + PAS_chr1-1_0216_subunit → 315 H+ + 315 Phosphate + 11 L-Glutamine + 19 L-Glutamate + 315 ADP + 3 L-Methionine + 10 L-Serine + 34 L-Alanine + 8 L-Aspartate + 8 Glycine + 11 L-Asparagine + 11 L-Arginine + 2 L-Tryptophan + 6 L-Phenylalanine + 27 L-Lysine + 6 L-Tyrosine + 14 L-Threonine + L-Cysteine + 25 L-Leucine + 3 L-Histidine + 21 L-Valine + 13 L-Proline + 11 L-Isoleucine  (cytoplasm)

17277. PAS_chr1-1_0219 folding into c (PAS_chr1-1_0219_folding_c)
   PAS_chr1-1_0219_peptide → PAS_chr1-1_0219_folding  (cytoplasm)

17278. PAS_chr1-1_0219 Misfolding (PAS_chr1-1_0219_misfold_c)
   PAS_chr1-1_0219_folding → PAS_chr1-1_0219_misfolding  (cytoplasm)

17279. PAS_chr1-1_0219 Misfolding (PAS_chr1-1_0219_degradation_misfolding_c)
   PAS_chr1-1_0219_misfolding → PAS_chr1-1_0219_subunit  (cytoplasm)

17280. r_PAS_chr1-1_0219_subunit_degradation
   330 H2O + 330 ATP + PAS_chr1-1_0219_subunit → 330 H+ + 330 Phosphate + 8 L-Glutamine + 9 L-Glutamate + 330 ADP + 3 L-Methionine + 13 L-Serine + 23 L-Alanine + 8 L-Aspartate + 36 Glycine + 12 L-Asparagine + 24 L-Arginine + L-Tryptophan + 5 L-Phenylalanine + 21 L-Lysine + 5 L-Tyrosine + 14 L-Threonine + 16 L-Leucine + 8 L-Histidine + 17 L-Valine + 11 L-Proline + 21 L-Isoleucine  (cytoplasm)

17281. PAS_chr1-1_0236 folding into c (PAS_chr1-1_0236_folding_c)
   PAS_chr1-1_0236_peptide → PAS_chr1-1_0236_folding  (cytoplasm)

17282. PAS_chr1-1_0236 Misfolding (PAS_chr1-1_0236_misfold_c)
   PAS_chr1-1_0236_folding → PAS_chr1-1_0236_misfolding  (cytoplasm)

17283. PAS_chr1-1_0236 Misfolding (PAS_chr1-1_0236_degradation_misfolding_c)
   PAS_chr1-1_0236_misfolding → PAS_chr1-1_0236_subunit  (cytoplasm)

17284. r_PAS_chr1-1_0236_subunit_degradation
   248 H2O + 248 ATP + PAS_chr1-1_0236_subunit → 248 H+ + 248 Phosphate + 6 L-Glutamine + 15 L-Glutamate + 248 ADP + 4 L-Methionine + 12 L-Serine + 8 L-Alanine + 9 L-Aspartate + 12 Glycine + 11 L-Asparagine + 12 L-Arginine + 6 L-Phenylalanine + 18 L-Lysine + 7 L-Tyrosine + 9 L-Threonine + 2 L-Cysteine + 12 L-Leucine + 6 L-Histidine + 24 L-Valine + 3 L-Proline + 16 L-Isoleucine  (cytoplasm)

17285. PAS_chr1-1_0283 folding into c (PAS_chr1-1_0283_folding_c)
   PAS_chr1-1_0283_peptide → PAS_chr1-1_0283_folding  (cytoplasm)

17286. PAS_chr1-1_0283 Misfolding (PAS_chr1-1_0283_misfold_c)
   PAS_chr1-1_0283_folding → PAS_chr1-1_0283_misfolding  (cytoplasm)

17287. PAS_chr1-1_0283 Misfolding (PAS_chr1-1_0283_degradation_misfolding_c)
   PAS_chr1-1_0283_misfolding → PAS_chr1-1_0283_subunit  (cytoplasm)

17288. r_PAS_chr1-1_0283_subunit_degradation
   106 H2O + 106 ATP + PAS_chr1-1_0283_subunit → 106 H+ + 106 Phosphate + 4 L-Glutamine + 3 L-Glutamate + 106 ADP + 3 L-Methionine + 5 L-Serine + 6 L-Alanine + 3 L-Aspartate + 4 Glycine + 2 L-Asparagine + 4 L-Arginine + 5 L-Phenylalanine + 6 L-Lysine + 9 L-Threonine + 6 L-Cysteine + 7 L-Leucine + 2 L-Histidine + 8 L-Valine + 5 L-Proline + L-Isoleucine  (cytoplasm)

17289. PAS_chr1-1_0302 folding into c (PAS_chr1-1_0302_folding_c)
   PAS_chr1-1_0302_peptide → PAS_chr1-1_0302_folding  (cytoplasm)

17290. PAS_chr1-1_0302 Misfolding (PAS_chr1-1_0302_misfold_c)
   PAS_chr1-1_0302_folding → PAS_chr1-1_0302_misfolding  (cytoplasm)

17291. PAS_chr1-1_0302 Misfolding (PAS_chr1-1_0302_degradation_misfolding_c)
   PAS_chr1-1_0302_misfolding → PAS_chr1-1_0302_subunit  (cytoplasm)

17292. r_PAS_chr1-1_0302_subunit_degradation
   156 H2O + 156 ATP + PAS_chr1-1_0302_subunit → 156 H+ + 156 Phosphate + 7 L-Glutamine + 13 L-Glutamate + 156 ADP + 2 L-Methionine + 4 L-Serine + 16 L-Alanine + 2 L-Aspartate + 2 Glycine + 3 L-Asparagine + 15 L-Arginine + L-Phenylalanine + 17 L-Lysine + 2 L-Tyrosine + 5 L-Threonine + 13 L-Leucine + 2 L-Histidine + 9 L-Valine + 3 L-Proline + 5 L-Isoleucine  (cytoplasm)

17293. PAS_chr1-1_0337 folding into c (PAS_chr1-1_0337_folding_c)
   PAS_chr1-1_0337_peptide → PAS_chr1-1_0337_folding  (cytoplasm)

17294. PAS_chr1-1_0337 Misfolding (PAS_chr1-1_0337_misfold_c)
   PAS_chr1-1_0337_folding → PAS_chr1-1_0337_misfolding  (cytoplasm)

17295. PAS_chr1-1_0337 Misfolding (PAS_chr1-1_0337_degradation_misfolding_c)
   PAS_chr1-1_0337_misfolding → PAS_chr1-1_0337_subunit  (cytoplasm)

17296. r_PAS_chr1-1_0337_subunit_degradation
   109 H2O + 109 ATP + PAS_chr1-1_0337_subunit → 109 H+ + 109 Phosphate + 2 L-Glutamine + L-Glutamate + 109 ADP + 5 L-Methionine + 9 L-Serine + 4 L-Alanine + 8 Glycine + 6 L-Asparagine + 11 L-Arginine + L-Tryptophan + 3 L-Phenylalanine + 11 L-Lysine + 3 L-Tyrosine + 8 L-Threonine + 4 L-Cysteine + 3 L-Leucine + 3 L-Histidine + 2 L-Proline + L-Isoleucine  (cytoplasm)

17297. PAS_chr1-1_0345 folding into c (PAS_chr1-1_0345_folding_c)
   PAS_chr1-1_0345_peptide → PAS_chr1-1_0345_folding  (cytoplasm)

17298. PAS_chr1-1_0345 Misfolding (PAS_chr1-1_0345_misfold_c)
   PAS_chr1-1_0345_folding → PAS_chr1-1_0345_misfolding  (cytoplasm)

17299. PAS_chr1-1_0345 Misfolding (PAS_chr1-1_0345_degradation_misfolding_c)
   PAS_chr1-1_0345_misfolding → PAS_chr1-1_0345_subunit  (cytoplasm)

17300. r_PAS_chr1-1_0345_subunit_degradation
   386 H2O + 386 ATP + PAS_chr1-1_0345_subunit → 386 H+ + 386 Phosphate + 12 L-Glutamine + 29 L-Glutamate + 386 ADP + 3 L-Methionine + 12 L-Serine + 28 L-Alanine + 17 L-Aspartate + 20 Glycine + 4 L-Asparagine + 21 L-Arginine + 2 L-Tryptophan + 14 L-Phenylalanine + 27 L-Lysine + 18 L-Tyrosine + 18 L-Threonine + L-Cysteine + 23 L-Leucine + 8 L-Histidine + 15 L-Valine + 11 L-Proline + 15 L-Isoleucine  (cytoplasm)

17301. PAS_chr1-1_0363 folding into c (PAS_chr1-1_0363_folding_c)
   PAS_chr1-1_0363_peptide → PAS_chr1-1_0363_folding  (cytoplasm)

17302. PAS_chr1-1_0363 Misfolding (PAS_chr1-1_0363_misfold_c)
   PAS_chr1-1_0363_folding → PAS_chr1-1_0363_misfolding  (cytoplasm)

17303. PAS_chr1-1_0363 Misfolding (PAS_chr1-1_0363_degradation_misfolding_c)
   PAS_chr1-1_0363_misfolding → PAS_chr1-1_0363_subunit  (cytoplasm)

17304. r_PAS_chr1-1_0363_subunit_degradation
   2167 H2O + 2167 ATP + PAS_chr1-1_0363_subunit → 2167 H+ + 2167 Phosphate + 70 L-Glutamine + 111 L-Glutamate + 2167 ADP + 29 L-Methionine + 190 L-Serine + 81 L-Alanine + 121 L-Aspartate + 81 Glycine + 94 L-Asparagine + 75 L-Arginine + 10 L-Tryptophan + 74 L-Phenylalanine + 87 L-Lysine + 52 L-Tyrosine + 92 L-Threonine + 20 L-Cysteine + 204 L-Leucine + 28 L-Histidine + 87 L-Valine + 59 L-Proline + 103 L-Isoleucine  (cytoplasm)

17305. PAS_chr1-1_0364 folding into c (PAS_chr1-1_0364_folding_c)
   PAS_chr1-1_0364_peptide → PAS_chr1-1_0364_folding  (cytoplasm)

17306. PAS_chr1-1_0364 Misfolding (PAS_chr1-1_0364_misfold_c)
   PAS_chr1-1_0364_folding → PAS_chr1-1_0364_misfolding  (cytoplasm)